One subsystem of Oscillatoria-nigro-viridis (paromita98/RECONSTRUCTION-OF-GENOME-SCALE-METABOLIC-MODEL), a genome-scale metabolic model of an organism or community that the file does not name: 11 reactions and 5 genes.

reaction | equation | compartment | EC | gene rule | PMID
hydrogen-carbonate:L-glutamine amido-ligase (ADP-forming, carbamate-phosphorylating) | H2O + 2 ATP + L-Glutamine + H2CO3 -> Phosphate + 2 H+ + 2 ADP + L-Glutamate + Carbamoylphosphate | cytosol | 6.3.5.5, 2.7.2.9 | NC_019729_1_1273308_1276613 and NC_019729_1_3438880_3437783 | -
Carbamoyl-phosphate:L-aspartate carbamoyltransferase | Carbamoylphosphate + L-Aspartate <-> Phosphate + H+ + N-Carbamoyl-L-aspartate | cytosol | 2.1.3.2 | - | -
(S)-Dihydroorotate amidohydrolase | H2O + S-Dihydroorotate <-> H+ + N-Carbamoyl-L-aspartate | cytosol | 3.5.2.3 | NC_019729_1_837693_838946 or NC_019729_1_925070_926350 | -
rxn07456 | NH3 + 2 ATP + H2CO3 -> Phosphate + 2 H+ + 2 ADP + Carbamoylphosphate | cytosol | 6.3.5.5, 2.7.2.9 | NC_019729_1_1273308_1276613 and NC_019729_1_3438880_3437783 | -
(S)-dihydroorotate:quinone oxidoreductase | S-Dihydroorotate + Ubiquinone-8 -> Orotate + Ubiquinol-8 | cytosol | 1.3.5.2 | NC_019729_1_7120922_7119909 | -
Orotidine-5'-phosphate:diphosphate phospho-alpha-D-ribosyl-transferase | PRPP + Orotate -> PPi + H+ + Orotidylic acid | cytosol | 2.4.2.10 | - | -
orotidine-5'-phosphate carboxy-lyase (UMP-forming) | H+ + Orotidylic acid -> CO2 + UMP | cytosol | 4.1.1.23 | - | -
5-fluorouridine monophosphate:diphosphate phospho-alpha-D-ribosyl-transferase | PRPP + 5-FU -> PPi + 5-Fluorouridine monophosphate | cytosol | 2.4.2.10 | - | -
dihydroorotate dehydrogenase | S-Dihydroorotate + Menaquinone 7 -> Orotate + mql7 | cytosol | 1.3.5.2 | NC_019729_1_7120922_7119909 | -
dihydroorotate dehydrogenase | S-Dihydroorotate + methylmenaquinone 7 -> Orotate + methymenaquinol 7 | cytosol | 1.3.5.2 | NC_019729_1_7120922_7119909 | -
(S)-dihydroorotate:quinone oxidoreductase | S-Dihydroorotate + Chinone -> Orotate + Quinol | cytosol | 1.3.5.2 | NC_019729_1_7120922_7119909 | -

Subsystem: UMP biosynthesis I